One subsystem of Model Exported from COBRA Toolbox (emilpaulitz/PCM), a genome-scale metabolic model of an organism or community that the file does not name: 31 reactions and 9 genes.

1. 5,6-Dihydrouracil:NADP+ oxidoreductase, EC 1.3.1.2
   Nicotinamide adenine dinucleotide phosphate + 5,6-Dihydrouracil <-> Nicotinamide adenine dinucleotide phosphate - reduced + H+, proton + Uracil  (chloroplast)
   Genes: At3g17810

2. ATP:dTDP phosphotransferase, EC 2.7.4.6
   Adenosine 5-triphosphate + H+, proton + dTDP <-> Adenosine 5-diphosphate + dTTP  (chloroplast)
   Genes: At4g11010 or At4g23900 or At5g63310

3. ATP:UMP phosphotransferase, EC 2.7.4.14, 2.7.4.22
   Adenosine 5-triphosphate + Uridine 5-phosphate <-> Adenosine 5-diphosphate + Uridine diphosphate  (chloroplast)
   Genes: At3g18680

4. ATP:dCDP phosphotransferase, EC 2.7.4.6
   Adenosine 5-triphosphate + H+, proton + dCDP <-> Adenosine 5-diphosphate + dCTP  (chloroplast)
   Genes: At4g11010 or At4g23900 or At5g63310

5. ATP:dUDP phosphotransferase, EC 2.7.4.6
   Adenosine 5-triphosphate + dUDP <-> Adenosine 5-diphosphate + dUTP  (chloroplast)
   Genes: At4g11010 or At4g23900 or At5g63310

6. ATP:CMP phosphotransferase, EC 2.7.4.14, 2.7.4.25
   Adenosine 5-triphosphate + Cytidine 5-monophosphate <-> Adenosine 5-diphosphate + CDP  (chloroplast)
   Note: Imported from aragem model, gpr from Uniprot

7. ATP:CDP phosphotransferase, EC 2.7.4.6
   Adenosine 5-triphosphate + CDP -> Adenosine 5-diphosphate + Cytidine triphosphate  (chloroplast)
   Genes: ATBay_0_5G61880

8. 2'-deoxycytidine diphosphate:oxidized-thioredoxin 2'-oxidoreductase, EC 1.17.4.1
   3 H+, proton + CDP + Thioredoxin -> H2O, water + dCDP + Thioredoxin disulfide  (chloroplast)
   Note: Evidence and GPR from Uniprot or BRENDA

9. cytidine-5'-monophosphate phosphohydrolase, EC 3.1.3.5, 3.1.3.91
   H2O, water + Cytidine 5-monophosphate -> Orthophosphate + Cytidine  (chloroplast)
   Note: Evidence and GPR from Uniprot or BRENDA

10. ATP:cytidine 5'-phosphotransferase, EC 2.7.1.213, 2.7.1.48
   Adenosine 5-triphosphate + Cytidine -> Adenosine 5-diphosphate + Cytidine 5-monophosphate + H+, proton  (chloroplast)
   Genes: At3g27190 or At5g40870
   Note: Imported from aragem model, gpr from Uniprot

11. ATP:dTMP phosphotransferase, EC 2.7.4.12, 2.7.4.9
   Adenosine 5-triphosphate + H+, proton + dTMP -> Adenosine 5-diphosphate + dTDP  (chloroplast)
   Note: Imported from aragem model, gpr from Uniprot

12. ATP:deoxyuridine 5'-phosphotransferase, EC 2.7.1.145, 2.7.1.21
   Adenosine 5-triphosphate + H+, proton + Deoxyuridine -> Adenosine 5-diphosphate + dUMP  (chloroplast)
   Note: Imported from aragem model, gpr from Uniprot

13. 5,10-methylenetetrahydrofolate,NADPH:dUMP C-methyltransferase, EC 2.1.1.148
   Nicotinamide adenine dinucleotide phosphate - reduced + H+, proton + 5,10-Methylenetetrahydrofolate + dUMP -> Nicotinamide adenine dinucleotide phosphate + 5,6,7,8-Tetrahydrofolate + dTMP  (chloroplast)
   Note: Evidence and GPR from Uniprot or BRENDA

14. dUTP nucleotidohydrolase, EC 3.6.1.23
   H2O, water + H+, proton + dUTP -> Diphosphate, Pyrophosphate + dUMP  (chloroplast)
   Note: Evidence and GPR from Uniprot or BRENDA

15. UMP:diphosphate phospho-alpha-D-ribosyltransferase, EC 2.4.2.9
   Diphosphate, Pyrophosphate + Uridine 5-phosphate <-> Uracil + 5-Phosphoribosyl 1-pyrophosphate  (chloroplast)
   Genes: At3g53900

16. uracil hydro-lyase (adding D-ribose 5-phosphate;pseudouridine-5'-phosphate-forming), EC 4.2.1.70
   2 H+, proton + Uracil + D-Ribose 5-phosphate <-> H2O, water + Pseudouridine 5'-phosphate  (chloroplast)
   Note: Evidence and GPR from Uniprot or BRENDA

17. uridine 5'-monophosphate phosphohydrolase, EC 3.1.3.5
   H2O, water + Uridine 5-phosphate -> Orthophosphate + Uridine  (chloroplast)
   Note: Evidence and GPR from Uniprot or BRENDA

18. ATP:uridine 5'-phosphotransferase, EC 2.7.1.213, 2.7.1.48
   Adenosine 5-triphosphate + Uridine -> Adenosine 5-diphosphate + H+, proton + Uridine 5-phosphate  (chloroplast)
   Genes: At3g27190 or At5g40870
   Note: Imported from aragem model, gpr from Uniprot

19. 3-ureidopropanoate amidohydrolase, EC 3.5.1.6
   H2O, water + H+, proton + 3-Ureidopropionate -> CO2, carbon dioxide + Ammonia + beta-Alanine  (chloroplast)
   Note: Evidence and GPR from Uniprot or BRENDA

20. cytidine aminohydrolase, EC 3.5.4.5
   H2O, water + H+, proton + Cytidine -> Ammonia + Uridine  (chloroplast)
   Note: Evidence and GPR from Uniprot or BRENDA

21. GTP:uridine 5'-phosphotransferase, EC 2.7.1.48
   Guanosine triphosphate + Uridine -> Guanosine diphosphate + H+, proton + Uridine 5-phosphate  (chloroplast)
   Genes: At3g27190 or At5g40870
   Note: Imported from aragem model, gpr from Uniprot

22. UTP:formate 2'-oxidoreductase, EC 1.1.98.6
   Formate + Uridine triphosphate + H+, proton -> H2O, water + CO2, carbon dioxide + dUTP  (chloroplast)
   Note: Evidence and GPR from Uniprot or BRENDA

23. dUTP nucleotidohydrolase, EC 3.6.1.39
   H2O, water + dUTP -> Orthophosphate + H+, proton + dUDP  (chloroplast)
   Note: Evidence and GPR from Uniprot or BRENDA

24. ATP:pseudouridine 5'-phosphotransferase, EC 2.7.1.83
   Adenosine 5-triphosphate + H+, proton + Pseudouridine -> Adenosine 5-diphosphate + Pseudouridine 5'-phosphate  (chloroplast)
   Note: Evidence and GPR from Uniprot or BRENDA

25. deoxycytidine aminohydrolase, EC 3.5.4.5
   H2O, water + H+, proton + Deoxycytidine -> Ammonia + Deoxyuridine  (chloroplast)
   Note: Evidence and GPR from Uniprot or BRENDA

26. dCMP aminohydrolase, EC 3.5.4.12
   H2O, water + H+, proton + dCMP -> Ammonia + dUMP  (chloroplast)
   Note: Evidence and GPR from Uniprot or BRENDA

27. 5,6-dihydrouracil amidohydrolase, EC 3.5.2.2
   H2O, water + 5,6-Dihydrouracil <-> 3-Ureidopropionate  (chloroplast)
   Note: Evidence and GPR from Uniprot or BRENDA

28. dCTP aminohydrolase, EC 3.5.4.13
   H2O, water + dCTP -> Ammonia + 3 H+, proton + dUTP  (chloroplast)
   Note: Evidence and GPR from Uniprot or BRENDA

29. GTP:cytidine 5'-phosphotransferase, EC 2.7.1.48
   Guanosine triphosphate + Cytidine -> Guanosine diphosphate + Cytidine 5-monophosphate + H+, proton  (chloroplast)
   Genes: At3g27190 or At5g40870
   Note: Imported from aragem model, gpr from Uniprot

30. ATP:UDP phosphotransferase, EC 2.7.4.6
   Adenosine 5-triphosphate + Uridine diphosphate -> Adenosine 5-diphosphate + Uridine triphosphate  (chloroplast)
   Genes: ATBay_0_5G61880

31. 2'-deoxyuridine 5'-diphosphate:oxidized-thioredoxin 2'-oxidoreductase, EC 1.17.4.1
   Uridine diphosphate + Thioredoxin -> H2O, water + dUDP + Thioredoxin disulfide  (chloroplast)
   Note: Evidence and GPR from Uniprot or BRENDA

Genes: ATBay_0_5G61880, At3g18680, At3g27190, At5g40870, At4g11010, At4g23900, At5g63310, At3g53900, At3g17810

Subsystem: Pyrimidine metabolism